Alanine, aspartate and glutamate metabolism in Gardnerella vaginalis
Subsystem of 2702.525 (emmamglass/bacterialvaginosis_interactions), a genome-scale metabolic model of Gardnerella vaginalis. It holds 11 reactions and 15 genes.
The model file names no subsystems; reactions are grouped by the subsystem or pathway that their identifiers have in BiGG, VMH, KEGG or MetaCyc, so a group may be only a fragment of its pathway.
Gene identifiers with a prefix, such as frc:KX01_641, appear to be sequence matches in KEGG and can belong to other species.

reaction | equation | compartment | EC | gene rule | PMID
rxn30618_c: ASNN | L-Asparagine + H2O -> NH3 + L-Aspartate | cytosol | 3.5.1.1, 3.5.1.38 | frc:KX01_641 | -
rxn38046_c: AS | H2O + ATP + L-Aspartate + L-Glutamine -> PPi + AMP + L-Glutamate + 2 H+ + L-Asparagine | cytosol | 6.3.5.4 | mer:MMINT_07720 | -
rxn27889_c: GOGAT | NADP + 2 L-Glutamate <-> NADPH + 2-Oxoglutarate + L-Glutamine + H+ | cytosol | 1.4.1.13 | dps:DP0632 or pho:PH0876 | -
rxn27887_c: Glutamate Dehydrogenase 2 | H2O + NADP + L-Glutamate <-> NADPH + NH3 + 2-Oxoglutarate + H+ | cytosol | 1.4.1.3, 1.4.1.4 | dps:DP0632 or pho:PH0876 | -
rxn30355_c: 2-oxoglutarate-glutamate aminotransferase | 2-Oxoglutarate + L-Aspartate <-> Oxaloacetate + L-Glutamate | cytosol | 2.6.1.1 | gvh:HMPREF9231_1230 | -
rxn19836_c: Glutamate-Ammonia Ligase | ATP + NH3 + L-Glutamate -> ADP + Phosphate + L-Glutamine + H+ | cytosol | 6.3.1.2 | gvg:HMPREF0421_20521 or gva:HMPREF0424_1140 | -
rxn30680_c: GLUN | H2O + L-Glutamine -> NH3 + L-Glutamate | cytosol | 3.5.1.2, 3.5.1.38, 6.3.5.4 | gvh:HMPREF9231_0806 or haxi:HAALTHF_04080n or gvh:HMPREF9231_0807 | -
rxn32371_c: Glucosamine--Fructose-6-Phosphate Aminotransferase (Isomerizing) | L-Glutamine + D-fructose-6-phosphate <-> L-Glutamate + D-Glucosamine phosphate | cytosol | 2.6.1.16 | gvg:HMPREF0421_20924 | -
rxn38029_c: ALT | 2-Oxoglutarate + L-Alanine <-> Pyruvate + L-Glutamate | cytosol | 2.6.1.2 | gvh:HMPREF9231_0108 or gvg:HMPREF0421_20798 | -
rxn27717_c: ARGSS | Citrulline + ATP + L-Aspartate -> L-Argininosuccinate + PPi + AMP + 2 H+ | cytosol | 6.3.4.5 | gvg:HMPREF0421_20588 | -
rxn27716_c: 2-(Nomega-L-arginino)succinate arginine-lyase (fumarate-forming) | L-Argininosuccinate <-> L-Arginine + Fumarate | cytosol | 4.3.2.1 | gvh:HMPREF9231_0962 | -